Pathway: Nucleotide excision repair - Mannheimia haemolytica USDA-ARS-USMARC-185
KEGG pathway mht03420
Organism: Mannheimia haemolytica USDA-ARS-USMARC-185 (Prokaryotes > Bacteria > other Gammaproteobacteria > Mannheimia)
Genes are placed on KEGG's reference pathway by orthology. The organism may not use every step.
Only part of this genome's gene assignments is listed here.
Class: Genetic Information Processing > Replication and repair

Nucleotide excision repair (NER) is a mechanism to recognize and repair bulky DNA damage caused by compounds, environmental carcinogens, and exposure to UV-light. In humans hereditary defects in the NER pathway are linked to at least three diseases: xeroderma pigmentosum (XP), Cockayne syndrome (CS), and trichothiodystrophy (TTD). The repair of damaged DNA involves at least 30 polypeptides within two different sub-pathways of NER known as transcription-coupled repair (TCR-NER) and global genome repair (GGR-NER). TCR refers to the expedited repair of lesions located in the actively transcribed strand of genes by RNA polymerase II (RNAP II). In GGR-NER the first step of damage recognition involves XPC-hHR23B complex together with XPE complex (in prokaryotes, uvrAB complex). The following steps of GGR-NER and TCR-NER are similar.

## Genes
  ligA (D648_19250): NAD-dependent DNA ligase LigA [K01972; EC 6.5.1.2]
  D648_14950: DNA polymerase I [K02335; EC 2.7.7.7]
  D648_20200: DNA helicase II [K03657; EC 5.6.2.4]
  uvrC (D648_7560): excinuclease ABC subunit C [K03703]
  mfd (D648_5340): transcription-repair coupling factor [K03723; EC 5.6.2.4]
